One subsystem of AGORA2 Bacillus mycoides CER057, a genome-scale metabolic model of Bacillus mycoides CER057, version 2.01: 8 reactions and 13 genes.

1. Alanyl Aminopeptidase (Cys-Gly), EC 3.4.11.1, 3.4.11.2, 3.4.11.23, 3.4.13.-, 3.4.13.18
   L-cysteinylglycine + H2O -> L-cysteine + Glycine  (cytosol)
   Genes: (WP_002126495.1 or IEW_RS00275 or IEW_RS25485 or IEW_RS07135) or IEW_RS23425 or (IEW_RS18265 or IEW_RS19895) or IEW_RS11265
   Rhea 28786; KEGG R00899; MetaNetX MNXR95828

2. Gamma-Glutamylcysteine Synthetase, EC 6.3.2.2
   ATP + L-cysteine + L-glutamate -> ADP + gamma-L-Glutamyl-L-cysteine + H+ + phosphate  (cytosol)
   Rhea 13288; KEGG R00894; MetaNetX MNXR100074

3. Glutathione Synthetase, EC 6.3.2.3
   ATP + gamma-L-Glutamyl-L-cysteine + Glycine -> ADP + Reduced glutathione + H+ + phosphate  (cytosol)
   Rhea 13560; KEGG R00497; MetaNetX MNXR100450

4. Glutathione: 15-HPETE oxidoreductase
   15(S)-HPETE(1-) + 2 Reduced glutathione <-> Oxidized glutathione + H2O + (15S)-15-Hydroxy-5,8,11-cis-13-trans-eicosatetraenoate  (cytosol)
   Genes: WP_002127083.1

5. Glutathione Peroxidase, EC 1.11.1.9
   2 Reduced glutathione + Hydrogen peroxide -> Oxidized glutathione + 2 H2O  (cytosol)
   Genes: WP_002127083.1 or WP_002127083.1
   MetaNetX MNXR2828

6. 5-Oxoproline Amidohydrolase (ATP-Hydrolysing) (Ir), EC 3.5.2.9
   5-oxoprolinate + ATP + 2 H2O -> ADP + L-glutamate + H+ + phosphate  (cytosol)
   Genes: IEW_RS25535 or WP_002130100.1
   MetaNetX MNXR33124

7. Gamma-glutamyltransferase, EC 2.3.2.2
   L-cysteinylglycine + L-glutamate -> Reduced glutathione + H2O  (cytosol)
   MetaNetX MNXR31648

8. trypanothione:hydroperoxide oxidoreductase
   N1,N8-Bis(glutathionyl)spermidine + Hydroperoxide <-> H2O + ROH + Trypanothione disulfide  (cytosol)
   Genes: WP_000924420.1 or WP_002029647.1

Subsystem: Glutathione metabolism